Organism: Mus musculus
Category: Metabolic
Propagated by homology from PW038907

Summary:
A triglyceride (TG, triacylglycerol, TAG, or triacylglyceride) is an ester derived from glycerol and three fatty acids. Triglycerides are the main constituents of body fat in humans and other animals, as well as vegetable fat. They are also present in the blood to enable the bidirectional transference of adipose fat and blood glucose from the liver, and are a major component of human skin oils (Wikipedia). De novo biosynthesis of triglycerides is also known as the phosphatidic acid pathway, and it is mainly associated with the liver and adipose tissue. All membrane-localized enzymes are coloured dark green in the image. First, dihydroxyacetone phosphate (or glycerone phosphate) from glycolysis is used by the cytosolic enzyme glycerol-3-phosphate dehydrogenase [NAD(+)] to synthesize sn-glycerol 3-phosphate. Second, the mitochondrial outer membrane enzyme glycerol-3-phosphate acyltransferase esterifies an acyl-group to the sn-1 position of sn-glycerol 3-phosphate to form 1-acyl-sn-glycerol 3-phosphate (lysophosphatidic acid or LPA). The next three steps are localized to the endoplasmic reticulum membrane. The enzyme 1-acyl-sn-glycerol-3-phosphate acyltransferase converts LPA into phosphatidic acid (1,2-diacyl-sn-glycerol 3-phosphate) by esterifying an acyl-group to the sn-2 position of the glycerol backbone. Next, magnesium-dependent phosphatidate phosphatase catalyzes the conversion of phosphatidic acid into diacylglycerol. Last, the enzyme diacylglycerol O-acyltransferase synthesizes triacylglycerol from diacylglycerol and a fatty acyl-CoA.

Steps:
1. NADH + Dihydroxyacetone phosphate + Hydrogen Ion => NAD + Glycerol 3-phosphate; catalyst: Glycerol-3-phosphate dehydrogenase [NAD(+)], cytoplasmic (Gpd1)
2. Anteisoheneicosanoyl-CoA + Glycerol 3-phosphate => Coenzyme A + LPA(a-21:0/0:0); catalyst: Glycerol-3-phosphate acyltransferase 1, mitochondrial (Gpam)
3. Transport: LPA(a-21:0/0:0) [Mitochondrial Outer Membrane] => LPA(a-21:0/0:0) [Endoplasmic Reticulum Membrane]
4. Pentadecanoyl-CoA + LPA(a-21:0/0:0) => Coenzyme A + PA(a-21:0/15:0); catalyst: 1-acyl-sn-glycerol-3-phosphate acyltransferase beta (Agpat2)
5. Water + PA(a-21:0/15:0) => DG(a-21:0/15:0/0:0) + Phosphate; catalyst: Phosphatidate phosphatase LPIN1 (Lpin1)
6. DG(a-21:0/15:0/0:0) + Isoheptadecanoyl-CoA => Coenzyme A + TG(a-21:0/15:0/i-17:0); catalyst: Diacylglycerol O-acyltransferase 1 (Dgat1)

Linked pathways:
Glycolysis via Dihydroxyacetone phosphate

Proteins:
Diacylglycerol O-acyltransferase 1 (Dgat1, Q9Z2A7); Glycerol-3-phosphate acyltransferase 1, mitochondrial (Gpam, Q61586); Phosphatidate phosphatase LPIN1 (Lpin1, Q91ZP3); 1-acyl-sn-glycerol-3-phosphate acyltransferase beta (Agpat2, Q8K3K7); Glycerol-3-phosphate dehydrogenase [NAD(+)], cytoplasmic (Gpd1, P13707)

Metabolites:
Anteisoheneicosanoyl-CoA; Coenzyme A; DG(a-21:0/15:0/0:0); Dihydroxyacetone phosphate; Glycerol 3-phosphate; Hydrogen Ion; Isoheptadecanoyl-CoA; LPA(a-21:0/0:0); NAD; NADH; PA(a-21:0/15:0); Pentadecanoyl-CoA; Phosphate; TG(a-21:0/15:0/i-17:0); Water

References:
PMID 8944226

Pathway: De Novo Triacylglycerol Biosynthesis TG(a-21:0/15:0/i-17:0) (SMP0103134, PW104174)